Pathway: Biosynthesis of cofactors - Geothrix oryzae
KEGG pathway gex01240
Organism: Geothrix oryzae (Prokaryotes > Bacteria > Acidobacteriota > Geothrix)
Genes are placed on KEGG's reference pathway by orthology. The organism may not use every step.
Only part of this genome's gene assignments is listed here.
Class: Pathway map

## Riboflavin biosynthesis, plants and bacteria, GTP => riboflavin/FMN/FAD (module M00125, complete in this genome)
(1) GTP => 2,5-Diamino-6-(5-phospho-D-ribosylamino)pyrimidin-4(3H)-one. GTP + 4 H2O <=> Formate + 2,5-Diamino-6-(5-phospho-D-ribosylamino)pyrimidin-4(3H)-one + 2 Orthophosphate (R00425, EC 3.5.4.25). Catalysed by GTP cyclohydrolase II: GETHOR_08670; 3,4-dihydroxy 2-butanone 4-phosphate synthase / GTP cyclohydrolase II: ribBA (GETHOR_19580).
(2) 2,5-Diamino-6-(5-phospho-D-ribosylamino)pyrimidin-4(3H)-one => 5-Amino-6-(5'-phosphoribosylamino)uracil. 2,5-Diamino-6-(5-phospho-D-ribosylamino)pyrimidin-4(3H)-one + H2O <=> 5-Amino-6-(5'-phosphoribosylamino)uracil + Ammonia (R03459, EC 3.5.4.26). Catalysed by diaminohydroxyphosphoribosylaminopyrimidine deaminase / 5-amino-6-(5-phosphoribosylamino)uracil reductase: GETHOR_29160.
(3) 5-Amino-6-(5'-phosphoribosylamino)uracil => 5-Amino-6-(5'-phospho-D-ribitylamino)uracil. 5-Amino-6-(5'-phospho-D-ribitylamino)uracil + NADP+ <=> 5-Amino-6-(5'-phosphoribosylamino)uracil + NADPH + H+ (R03458, EC 1.1.1.193). Catalysed by diaminohydroxyphosphoribosylaminopyrimidine deaminase / 5-amino-6-(5-phosphoribosylamino)uracil reductase: GETHOR_29160.
(4) 5-Amino-6-(5'-phospho-D-ribitylamino)uracil => 5-Amino-6-(1-D-ribitylamino)uracil. 5-Amino-6-(5'-phospho-D-ribitylamino)uracil + H2O <=> 5-Amino-6-(1-D-ribitylamino)uracil + Orthophosphate (R07280, EC 3.1.3.104). Catalysed by FMN hydrolase / 5-amino-6-(5-phospho-D-ribitylamino)uracil phosphatase: GETHOR_25410.
(5) New starting compound: D-Ribulose 5-phosphate => L-3,4-Dihydroxybutan-2-one 4-phosphate. D-Ribulose 5-phosphate <=> L-3,4-Dihydroxybutan-2-one 4-phosphate + Formate (R07281, EC 4.1.99.12). Catalysed by 3,4-dihydroxy 2-butanone 4-phosphate synthase / GTP cyclohydrolase II: ribBA.
(6) 5-Amino-6-(1-D-ribitylamino)uracil + L-3,4-Dihydroxybutan-2-one 4-phosphate => 6,7-Dimethyl-8-(D-ribityl)lumazine. 5-Amino-6-(1-D-ribitylamino)uracil + L-3,4-Dihydroxybutan-2-one 4-phosphate <=> 6,7-Dimethyl-8-(D-ribityl)lumazine + 2 H2O + Orthophosphate (R04457, EC 2.5.1.78). Catalysed by 6,7-dimethyl-8-ribityllumazine synthase: ribH (GETHOR_07560).
(7) 6,7-Dimethyl-8-(D-ribityl)lumazine => Riboflavin. 2 6,7-Dimethyl-8-(D-ribityl)lumazine <=> Riboflavin + 5-Amino-6-(1-D-ribitylamino)uracil (R00066, EC 2.5.1.9). Catalysed by riboflavin synthase: ribE (GETHOR_02100).
(8) Riboflavin => FMN. ATP + Riboflavin <=> ADP + FMN (R00549, EC 2.7.1.26). Catalysed by riboflavin kinase / FMN adenylyltransferase: GETHOR_29010.
(9) FMN => FAD. ATP + FMN <=> Diphosphate + FAD (R00161, EC 2.7.7.2). Catalysed by riboflavin kinase / FMN adenylyltransferase: GETHOR_29010.

## Pyrimidine ribonucleotide biosynthesis, UMP => UDP/UTP,CDP/CTP (module M00052, complete in this genome)
(1) UMP <=> UDP. ATP + UMP <=> ADP + UDP (R00158, EC 2.7.4.22). Catalysed by uridylate kinase: pyrH (GETHOR_02810).
(2) UDP <=> UTP. ATP + UDP <=> ADP + UTP (R00156, EC 2.7.4.6). Catalysed by nucleoside-diphosphate kinase: ndk (GETHOR_17290).
(3) UTP => CTP. ATP + UTP + Ammonia <=> ADP + Orthophosphate + CTP (R00571, EC 6.3.4.2). Catalysed by CTP synthase: pyrG (GETHOR_03880). Alternatively: ATP + UTP + L-Glutamine + H2O <=> ADP + Orthophosphate + CTP + L-Glutamate (R00573, EC 6.3.4.2). Catalysed by CTP synthase: pyrG.
(4) CTP <=> CDP. ATP + CDP <=> ADP + CTP (R00570, EC 2.7.4.6). Catalysed by nucleoside-diphosphate kinase: ndk.

## NAD biosynthesis, aspartate => quinolinate => NAD (module M00115, complete in this genome)
(1) L-Aspartate => Iminoaspartate. L-Aspartate + Oxygen <=> Iminoaspartate + Hydrogen peroxide (R00481, EC 1.4.3.16). Catalysed by L-aspartate oxidase: nadB (GETHOR_10860).
(2) Iminoaspartate => Quinolinate. Quinolinate + 2 H2O + Orthophosphate <=> Iminoaspartate + Glycerone phosphate (R04292, EC 2.5.1.72). Catalysed by quinolinate synthase: nadA (GETHOR_27560).
(3) Quinolinate => Nicotinate D-ribonucleotide. Nicotinate D-ribonucleotide + Diphosphate + CO2 <=> Quinolinate + 5-Phospho-alpha-D-ribose 1-diphosphate (R03348, EC 2.4.2.19). Catalysed by nicotinate-nucleotide pyrophosphorylase (carboxylating): GETHOR_13300.
(4) Nicotinate D-ribonucleotide => Deamino-NAD+. ATP + Nicotinate D-ribonucleotide <=> Diphosphate + Deamino-NAD+ (R03005, EC 2.7.7.18). Catalysed by nicotinate-nucleotide adenylyltransferase: nadD (GETHOR_26730).
(5) Deamino-NAD+ => NAD+. ATP + Deamino-NAD+ + L-Glutamine + H2O <=> AMP + Diphosphate + NAD+ + L-Glutamate (R00257, EC 6.3.5.1). Catalysed by NAD+ synthase (glutamine-hydrolysing): GETHOR_20320.

## Biotin biosynthesis, pimeloyl-ACP/CoA => biotin (module M00123, complete in this genome)
(1) Pimeloyl-[acyl-carrier protein] => 8-Amino-7-oxononanoate. Pimeloyl-[acyl-carrier protein] + L-Alanine <=> 8-Amino-7-oxononanoate + Acyl-carrier protein + CO2 (R10124, EC 2.3.1.47). Catalysed by 8-amino-7-oxononanoate synthase: bioF (GETHOR_04240).
(2) New starting compound: Pimeloyl-CoA => 8-Amino-7-oxononanoate. Pimeloyl-CoA + L-Alanine <=> 8-Amino-7-oxononanoate + CoA + CO2 (R03210, EC 2.3.1.47). Catalysed by 8-amino-7-oxononanoate synthase: bioF.
(3) 8-Amino-7-oxononanoate => 7,8-Diaminononanoate. S-Adenosyl-L-methionine + 8-Amino-7-oxononanoate <=> S-Adenosyl-4-methylthio-2-oxobutanoate + 7,8-Diaminononanoate (R03231, EC 2.6.1.62). Catalysed by adenosylmethionine---8-amino-7-oxononanoate aminotransferase: bioA (GETHOR_04190).
(4) 7,8-Diaminononanoate => Dethiobiotin. ATP + 7,8-Diaminononanoate + CO2 <=> ADP + Orthophosphate + Dethiobiotin (R03182, EC 6.3.3.3). Catalysed by dethiobiotin synthetase: GETHOR_04210.
(5) Dethiobiotin => Biotin. Dethiobiotin + Sulfur donor + 2 S-Adenosyl-L-methionine + 2 e- + 2 H+ <=> Biotin + 2 L-Methionine + 2 5'-Deoxyadenosine (R01078, EC 2.8.1.6). Catalysed by biotin synthase: bioB (GETHOR_06650), GETHOR_22100.

## Adenine ribonucleotide biosynthesis, IMP => ADP,ATP (module M00049, complete in this genome)
(1) IMP => N6-(1,2-Dicarboxyethyl)-AMP. GTP + IMP + L-Aspartate <=> GDP + Orthophosphate + N6-(1,2-Dicarboxyethyl)-AMP (R01135, EC 6.3.4.4). Catalysed by adenylosuccinate synthase: purA (GETHOR_23490).
(2) N6-(1,2-Dicarboxyethyl)-AMP => AMP. N6-(1,2-Dicarboxyethyl)-AMP <=> Fumarate + AMP (R01083, EC 4.3.2.2). Catalysed by adenylosuccinate lyase: purB (GETHOR_00080).
(3) AMP => ADP. ATP + AMP <=> 2 ADP (R00127, EC 2.7.4.3). Catalysed by adenylate kinase: adk (GETHOR_27250).
(4) ADP => ATP. ATP + NDP <=> ADP + Nucleoside triphosphate (R00331, EC 2.7.4.6). Catalysed by nucleoside-diphosphate kinase: ndk.

## C1-unit interconversion, prokaryotes (module M00140, complete in this genome)
(1) Tetrahydrofolate => 5,10-Methylenetetrahydrofolate. 5,10-Methylenetetrahydrofolate + Glycine + H2O <=> Tetrahydrofolate + L-Serine (R00945, EC 2.1.2.1). Catalysed by glycine hydroxymethyltransferase: glyA (GETHOR_00070).
(2) 5,10-Methylenetetrahydrofolate <=> 5,10-Methenyltetrahydrofolate. 5,10-Methylenetetrahydrofolate + NADP+ <=> 5,10-Methenyltetrahydrofolate + NADPH (R01220, EC 1.5.1.5). Catalysed by methylenetetrahydrofolate dehydrogenase (NADP+) / methenyltetrahydrofolate cyclohydrolase: mtd (GETHOR_02330), folD (GETHOR_24840).
(3) 5,10-Methenyltetrahydrofolate <=> 10-Formyltetrahydrofolate. 5,10-Methenyltetrahydrofolate + H2O <=> 10-Formyltetrahydrofolate + H+ (R01655, EC 3.5.4.9). Catalysed by methylenetetrahydrofolate dehydrogenase (NADP+) / methenyltetrahydrofolate cyclohydrolase: mtd, folD.
(4) 10-Formyltetrahydrofolate => Tetrahydrofolate. Tetrahydrofolate + Formate + ATP <=> ADP + Orthophosphate + 10-Formyltetrahydrofolate (R00943, EC 6.3.4.3). Catalysed by formate--tetrahydrofolate ligase: fhs (GETHOR_14930).

## Lipoic acid biosynthesis, plants and bacteria, octanoyl-ACP => dihydrolipoyl-E2/H (module M00881, complete in this genome)
(1) Octanoyl-[acp] => [Lipoyl-carrier protein E2]-N6-octanoyl-L-lysine. Octanoyl-[acp] + Lipoyl-carrier protein E2 <=> [Lipoyl-carrier protein E2]-N6-octanoyl-L-lysine + Acyl-carrier protein (R12427, EC 2.3.1.181). Catalysed by lipoyl(octanoyl) transferase: GETHOR_13350.
(2) [Lipoyl-carrier protein E2]-N6-octanoyl-L-lysine => Enzyme N6-(dihydrolipoyl)lysine. [Lipoyl-carrier protein E2]-N6-octanoyl-L-lysine + [Fe-S] cluster scaffold protein carrying a [4Fe-4S]2+ cluster + 2 S-Adenosyl-L-methionine + 2 Reduced [2Fe-2S] ferredoxin + 8 H+ <=> Enzyme N6-(dihydrolipoyl)lysine + [Fe-S] cluster scaffold protein + 2 Hydrogen sulfide + 4 Fe2+ + 2 L-Methionine + 2 5'-Deoxyadenosine + 2 Oxidized [2Fe-2S] ferredoxin (R12423, EC 2.8.1.8). Catalysed by lipoyl synthase: lipA_1 (GETHOR_00110), lipA_2 (GETHOR_09820).
(3) From the substrate of step 1: Octanoyl-[acp] => [Glycine cleavage system H]-N6-octanoyl-L-lysine. Octanoyl-[acp] + Glycine cleavage system H <=> [Glycine cleavage system H]-N6-octanoyl-L-lysine + Acyl-carrier protein (R12428, EC 2.3.1.181). Catalysed by lipoyl(octanoyl) transferase: GETHOR_13350.
(4) [Glycine cleavage system H]-N6-octanoyl-L-lysine => Dihydrolipoylprotein. [Glycine cleavage system H]-N6-octanoyl-L-lysine + [Fe-S] cluster scaffold protein carrying a [4Fe-4S]2+ cluster + 2 S-Adenosyl-L-methionine + 2 Reduced [2Fe-2S] ferredoxin + 8 H+ <=> Dihydrolipoylprotein + [Fe-S] cluster scaffold protein + 2 Hydrogen sulfide + 4 Fe2+ + 2 L-Methionine + 2 5'-Deoxyadenosine + 2 Oxidized [2Fe-2S] ferredoxin (R12424, EC 2.8.1.8). Catalysed by lipoyl synthase: lipA_1, lipA_2.

## Heme biosynthesis, plants and bacteria, glutamate => heme (module M00121, partly present)
(1) L-Glutamate => L-Glutamyl-tRNA(Glu). tRNA(Glu) + L-Glutamate + ATP <=> L-Glutamyl-tRNA(Glu) + Diphosphate + AMP (R05578, EC 6.1.1.17). Catalysed by glutamyl-tRNA synthetase: gltX (GETHOR_04510).
(2) L-Glutamyl-tRNA(Glu) => (S)-4-Amino-5-oxopentanoate. L-Glutamyl-tRNA(Glu) + NADPH + H+ <=> (S)-4-Amino-5-oxopentanoate + tRNA(Glu) + NADP+ (R04109, EC 1.2.1.70). Catalysed by glutamyl-tRNA reductase: GETHOR_16750.
(3) (S)-4-Amino-5-oxopentanoate => 5-Aminolevulinate. 5-Aminolevulinate <=> (S)-4-Amino-5-oxopentanoate (R02272, EC 5.4.3.8). Catalysed by glutamate-1-semialdehyde 2,1-aminomutase: hemL (GETHOR_16710).
(4) 5-Aminolevulinate => Porphobilinogen. 2 5-Aminolevulinate <=> Porphobilinogen + 2 H2O (R00036, EC 4.2.1.24). Catalysed by porphobilinogen synthase: GETHOR_16720.
(5) Porphobilinogen => Hydroxymethylbilane. 4 Porphobilinogen + H2O <=> Hydroxymethylbilane + 4 Ammonia (R00084, EC 2.5.1.61). Catalysed by hydroxymethylbilane synthase: hemC (GETHOR_16740).
(6) Hydroxymethylbilane => Uroporphyrinogen III. Reaction R03165.
(7) Uroporphyrinogen III => Coproporphyrinogen III. Uroporphyrinogen III <=> Coproporphyrinogen III + 4 CO2 (R03197, EC 4.1.1.37). Catalysed by uroporphyrinogen decarboxylase: hemE (GETHOR_16700).
(8) Coproporphyrinogen III => Protoporphyrinogen IX. Coproporphyrinogen III + 2 S-Adenosyl-L-methionine <=> Protoporphyrinogen IX + 2 CO2 + 2 L-Methionine + 2 5'-Deoxyadenosine (R06895, EC 1.3.98.3). Catalysed by oxygen-independent coproporphyrinogen III oxidase: hemN_2 (GETHOR_16690).
(9) Protoporphyrinogen IX => Protoporphyrin. Protoporphyrinogen IX + 3 Oxygen <=> Protoporphyrin + 3 Hydrogen peroxide (R03222, EC 1.3.3.4). Catalysed by protoporphyrinogen/coproporphyrinogen III oxidase: GETHOR_05280, hemG (GETHOR_13990).
(10) Protoporphyrin => Heme. Protoporphyrin + Fe2+ <=> Heme + 2 H+ (R00310, EC 4.98.1.1). Catalysed by protoporphyrin/coproporphyrin ferrochelatase: hemH (GETHOR_13980).

## Pimeloyl-ACP biosynthesis, BioC-BioH pathway, malonyl-ACP => pimeloyl-ACP (module M00572, partly present)
(1) Malonyl-[acyl-carrier protein] => Malonyl-[acp] methyl ester. Reaction R09543.
(2) Malonyl-[acp] methyl ester => 3-Ketoglutaryl-[acp] methyl ester. Malonyl-[acp] methyl ester + Malonyl-[acyl-carrier protein] <=> 3-Ketoglutaryl-[acp] methyl ester + CO2 + Acyl-carrier protein (R10115, EC 2.3.1.179). Catalysed by 3-oxoacyl-[acyl-carrier-protein] synthase II: fabF-1 (GETHOR_02520), fabF-2 (GETHOR_16940).
(3) 3-Ketoglutaryl-[acp] methyl ester => 3-Hydroxyglutaryl-[acp] methyl ester. 3-Ketoglutaryl-[acp] methyl ester + NADPH + H+ <=> 3-Hydroxyglutaryl-[acp] methyl ester + NADP+ (R10116, EC 1.1.1.100). Catalysed by 3-oxoacyl-[acyl-carrier protein] reductase: fabG_1 (GETHOR_01590), fabG-2 (GETHOR_21060), fabG_2 (GETHOR_24780), GETHOR_26980.
(4) 3-Hydroxyglutaryl-[acp] methyl ester => Enoylglutaryl-[acp] methyl ester. 3-Hydroxyglutaryl-[acp] methyl ester <=> Enoylglutaryl-[acp] methyl ester + H2O (R10117, EC 4.2.1.59). Catalysed by 3-hydroxyacyl-[acyl-carrier-protein] dehydratase: fabZ_1 (GETHOR_02530), fabZ_2 (GETHOR_12290).
(5) Enoylglutaryl-[acp] methyl ester => Glutaryl-[acp] methyl ester. Enoylglutaryl-[acp] methyl ester + NADPH + H+ <=> Glutaryl-[acp] methyl ester + NADP+ (R10118, EC 1.3.1.10). Catalysed by enoyl-[acyl-carrier protein] reductase I: GETHOR_21530.
(6) Glutaryl-[acp] methyl ester => 3-Ketopimeloyl-[acp] methyl ester. Glutaryl-[acp] methyl ester + Malonyl-[acyl-carrier protein] <=> 3-Ketopimeloyl-[acp] methyl ester + CO2 + Acyl-carrier protein (R10119, EC 2.3.1.179). Catalysed by 3-oxoacyl-[acyl-carrier-protein] synthase II: fabF-1, fabF-2.
(7) 3-Ketopimeloyl-[acp] methyl ester => 3-Hydroxypimeloyl-[acp] methyl ester. 3-Ketopimeloyl-[acp] methyl ester + NADPH + H+ <=> 3-Hydroxypimeloyl-[acp] methyl ester + NADP+ (R10120, EC 1.1.1.100). Catalysed by 3-oxoacyl-[acyl-carrier protein] reductase: fabG_1, fabG-2, fabG_2, GETHOR_26980.
(8) 3-Hydroxypimeloyl-[acp] methyl ester => Enoylpimeloyl-[acp] methyl ester. 3-Hydroxypimeloyl-[acp] methyl ester <=> Enoylpimeloyl-[acp] methyl ester + H2O (R10121, EC 4.2.1.59). Catalysed by 3-hydroxyacyl-[acyl-carrier-protein] dehydratase: fabZ_1, fabZ_2.
(9) Enoylpimeloyl-[acp] methyl ester => Pimeloyl-[acyl-carrier protein] methyl ester. Enoylpimeloyl-[acp] methyl ester + NADPH + H+ <=> Pimeloyl-[acyl-carrier protein] methyl ester + NADP+ (R10122, EC 1.3.1.10). Catalysed by enoyl-[acyl-carrier protein] reductase I: GETHOR_21530.
(10) Pimeloyl-[acyl-carrier protein] methyl ester => Pimeloyl-[acyl-carrier protein]. Reaction R09725.

## Thiamine biosynthesis, prokaryotes, AIR (+ DXP/tyrosine) => TMP/TPP (module M00127, partly present)
(1) Sulfur-carrier protein => Adenylyl-[sulfur-carrier protein]. Sulfur-carrier protein + ATP <=> Adenylyl-[sulfur-carrier protein] + Diphosphate (R07459, EC 2.7.7.73). Catalysed by sulfur carrier protein ThiS adenylyltransferase: GETHOR_03470.
(2) Adenylyl-[sulfur-carrier protein] => Thiocarboxy-[sulfur-carrier protein]. Reaction R07461.
(3) New starting compound: L-Tyrosine => Iminoglycine. L-Tyrosine + S-Adenosyl-L-methionine + Reduced acceptor <=> Iminoglycine + 4-Cresol + 5'-Deoxyadenosine + L-Methionine + Acceptor (R10246, EC 4.1.99.19). Catalysed by 2-iminoacetate synthase: thiH (GETHOR_22080).
(4) 1-Deoxy-D-xylulose 5-phosphate + Iminoglycine + Thiocarboxy-[sulfur-carrier protein] => 2-[(2R,5Z)-2-Carboxy-4-methylthiazol-5(2H)-ylidene]ethyl phosphate. 1-Deoxy-D-xylulose 5-phosphate + Iminoglycine + Thiocarboxy-[sulfur-carrier protein] <=> 2-[(2R,5Z)-2-Carboxy-4-methylthiazol-5(2H)-ylidene]ethyl phosphate + Sulfur-carrier protein + 2 H2O (R10247, EC 2.8.1.10). Catalysed by thiazole synthase: thiG (GETHOR_00250).
(5) 2-[(2R,5Z)-2-Carboxy-4-methylthiazol-5(2H)-ylidene]ethyl phosphate => 2-(2-Carboxy-4-methylthiazol-5-yl)ethyl phosphate. Reaction R09977.
(6) New starting compound: Aminoimidazole ribotide => 4-Amino-2-methyl-5-(phosphooxymethyl)pyrimidine. Aminoimidazole ribotide + S-Adenosyl-L-methionine <=> 4-Amino-2-methyl-5-(phosphooxymethyl)pyrimidine + 5'-Deoxyadenosine + L-Methionine + Formate + CO (R03472, EC 4.1.99.17). Catalysed by phosphomethylpyrimidine synthase: thiC (GETHOR_03720).
(7) 4-Amino-2-methyl-5-(phosphooxymethyl)pyrimidine => 4-Amino-5-hydroxymethyl-2-methylpyrimidine diphosphate. ATP + 4-Amino-2-methyl-5-(phosphooxymethyl)pyrimidine <=> ADP + 4-Amino-5-hydroxymethyl-2-methylpyrimidine diphosphate (R04509, EC 2.7.4.7). Catalysed by hydroxymethylpyrimidine/phosphomethylpyrimidine kinase: GETHOR_18660.
(8) 4-Amino-5-hydroxymethyl-2-methylpyrimidine diphosphate + 2-(2-Carboxy-4-methylthiazol-5-yl)ethyl phosphate => Thiamin monophosphate. 4-Amino-5-hydroxymethyl-2-methylpyrimidine diphosphate + 2-(2-Carboxy-4-methylthiazol-5-yl)ethyl phosphate <=> Thiamin monophosphate + Diphosphate + CO2 (R10712, EC 2.5.1.3). Catalysed by thiamine-phosphate pyrophosphorylase: GETHOR_26610.
(9) Thiamin monophosphate => Thiamin diphosphate. ATP + Thiamin monophosphate <=> ADP + Thiamin diphosphate (R00617, EC 2.7.4.16). Catalysed by thiamine-monophosphate kinase: thiL (GETHOR_17350).

## De novo pyrimidine biosynthesis, glutamine (+ PRPP) => UMP (module M00051, partly present)
(1) L-Glutamine => Carbamoyl phosphate. 2 ATP + L-Glutamine + HCO3- + H2O <=> 2 ADP + Orthophosphate + L-Glutamate + Carbamoyl phosphate (R00575, EC 6.3.5.5). Catalysed by carbamoyl-phosphate synthase large subunit: GETHOR_20080; carbamoyl-phosphate synthase small subunit: carA (GETHOR_20090).
(2) Carbamoyl phosphate => N-Carbamoyl-L-aspartate. Carbamoyl phosphate + L-Aspartate <=> Orthophosphate + N-Carbamoyl-L-aspartate (R01397, EC 2.1.3.2). Catalysed by aspartate carbamoyltransferase catalytic subunit: pyrB (GETHOR_22320).
(3) N-Carbamoyl-L-aspartate => (S)-Dihydroorotate. (S)-Dihydroorotate + H2O <=> N-Carbamoyl-L-aspartate (R01993, EC 3.5.2.3). Catalysed by dihydroorotase: pyrC (GETHOR_17860).
(4) (S)-Dihydroorotate => Orotate. (S)-Dihydroorotate + Fumarate <=> Orotate + Succinate (R01867, EC 1.3.98.1). Catalysed by dihydroorotate dehydrogenase (fumarate): GETHOR_03160. Alternatively: (S)-Dihydroorotate + Quinone <=> Orotate + Hydroquinone (R01868, EC 1.3.5.2). Catalysed by dihydroorotate dehydrogenase: pyrD (GETHOR_16850).
(5) Orotate + 5-Phospho-alpha-D-ribose 1-diphosphate => Orotidine 5'-phosphate. Orotidine 5'-phosphate + Diphosphate <=> Orotate + 5-Phospho-alpha-D-ribose 1-diphosphate (R01870, EC 2.4.2.10). Catalysed by orotate phosphoribosyltransferase: pyrE (GETHOR_01730).
(6) Orotidine 5'-phosphate => UMP. Orotidine 5'-phosphate <=> UMP + CO2 (R00965, EC 4.1.1.23). Catalysed by orotidine-5'-phosphate decarboxylase: pyrF (GETHOR_08950).

## Heme biosynthesis, bacteria, glutamyl-tRNA => coproporphyrin III => heme (module M00926, partly present)
(1) L-Glutamyl-tRNA(Glu) => (S)-4-Amino-5-oxopentanoate. Reaction R04109 (GETHOR_16750), as in step 2 of module M00121.
(2) (S)-4-Amino-5-oxopentanoate => 5-Aminolevulinate. Reaction R02272 (hemL), as in step 3 of module M00121.
(3) 5-Aminolevulinate => Porphobilinogen. Reaction R00036 (GETHOR_16720), as in step 4 of module M00121.
(4) Porphobilinogen => Hydroxymethylbilane. Reaction R00084 (hemC), as in step 5 of module M00121.
(5) Hydroxymethylbilane => Uroporphyrinogen III. Reaction R03165.
(6) Uroporphyrinogen III => Coproporphyrinogen III. Reaction R03197 (hemE), as in step 7 of module M00121.
(7) Coproporphyrinogen III => Coproporphyrin III. Coproporphyrinogen III + 3 Oxygen <=> Coproporphyrin III + 3 Hydrogen peroxide (R04178, EC 1.3.3.15). Catalysed by protoporphyrinogen/coproporphyrinogen III oxidase: GETHOR_05280, hemG.
(8) Coproporphyrin III => Fe-coproporphyrin III. Fe-coproporphyrin III + 2 H+ <=> Coproporphyrin III + Fe2+ (R11329, EC 4.99.1.9). Catalysed by protoporphyrin/coproporphyrin ferrochelatase: hemH.
(9) Fe-coproporphyrin III => Heme. Reaction R11522.

## Pantothenate biosynthesis, valine/L-aspartate => pantothenate (module M00119, partly present)
(1) L-Valine <=> 3-Methyl-2-oxobutanoic acid. L-Valine + 2-Oxoglutarate <=> 3-Methyl-2-oxobutanoic acid + L-Glutamate (R01214, EC 2.6.1.42). Catalysed by branched-chain amino acid aminotransferase: ilvE (GETHOR_04680).
(2) 3-Methyl-2-oxobutanoic acid => 2-Dehydropantoate. 5,10-Methylenetetrahydrofolate + 3-Methyl-2-oxobutanoic acid + H2O <=> Tetrahydrofolate + 2-Dehydropantoate (R01226, EC 2.1.2.11). Catalysed by 3-methyl-2-oxobutanoate hydroxymethyltransferase: panB2 (GETHOR_25350).
(3) 2-Dehydropantoate => (R)-Pantoate. Reaction R02472.
(4) New starting compound: L-Aspartate => beta-Alanine. L-Aspartate <=> beta-Alanine + CO2 (R00489, EC 4.1.1.11). Catalysed by aspartate 1-decarboxylase: panD (GETHOR_25390).
(5) (R)-Pantoate + beta-Alanine => Pantothenate. ATP + (R)-Pantoate + beta-Alanine <=> AMP + Diphosphate + Pantothenate (R02473, EC 6.3.2.1). Catalysed by pantoate--beta-alanine ligase: panC1 (GETHOR_25360).

## Molybdenum cofactor biosynthesis, GTP => molybdenum cofactor (module M00880, partly present)
(1) GTP => (8S)-3',8-Cyclo-7,8-dihydroguanosine 5'-triphosphate. GTP + S-Adenosyl-L-methionine + Reduced acceptor <=> (8S)-3',8-Cyclo-7,8-dihydroguanosine 5'-triphosphate + 5'-Deoxyadenosine + L-Methionine + Acceptor (R09394, EC 4.1.99.22). Catalysed by GTP 3',8-cyclase: moaA_1 (GETHOR_03230), moaA_2 (GETHOR_22460).
(2) (8S)-3',8-Cyclo-7,8-dihydroguanosine 5'-triphosphate => Precursor Z. (8S)-3',8-Cyclo-7,8-dihydroguanosine 5'-triphosphate + H2O <=> Precursor Z + Diphosphate (R11372, EC 4.6.1.17). Catalysed by cyclic pyranopterin monophosphate synthase: moaC (GETHOR_27100).
(3) Precursor Z => Molybdopterin. Precursor Z + 2 Thiocarboxy-[sulfur-carrier protein] <=> Molybdopterin + 2 Sulfur-carrier protein (R09395, EC 2.8.1.12). Catalysed by molybdopterin synthase catalytic subunit: moaE (GETHOR_10360).
(4) Molybdopterin => Adenylated molybdopterin. Reaction R09726.
(5) Adenylated molybdopterin => Molybdoenzyme molybdenum cofactor. Adenylated molybdopterin + Molybdate <=> Molybdoenzyme molybdenum cofactor + AMP + H2O (R09735, EC 2.10.1.1). Catalysed by molybdopterin molybdotransferase: GETHOR_02930.

## Menaquinone biosynthesis, modified futalosine pathway (module M00931, partly present)
(1) Chorismate => 3-[(1-Carboxyvinyl)oxy]benzoate. Chorismate <=> 3-[(1-Carboxyvinyl)oxy]benzoate + H2O (R10666, EC 4.2.1.151). Catalysed by chorismate dehydratase: mqnA (GETHOR_12210).
(2) 3-[(1-Carboxyvinyl)oxy]benzoate => 6-Amino-6-deoxyfutalosine. S-Adenosyl-L-methionine + 3-[(1-Carboxyvinyl)oxy]benzoate + H2O <=> 6-Amino-6-deoxyfutalosine + L-Methionine + HCO3- (R10667, EC 2.5.1.120). Catalysed by aminodeoxyfutalosine synthase: mqnE (GETHOR_16860).
(3) 6-Amino-6-deoxyfutalosine => Dehypoxanthine futalosine. Reaction R10668.
(4) Dehypoxanthine futalosine => Cyclic dehypoxanthine futalosine. Dehypoxanthine futalosine + S-Adenosyl-L-methionine <=> Cyclic dehypoxanthine futalosine + 5'-Deoxyadenosine + L-Methionine (R08588, EC 1.21.98.1). Catalysed by cyclic dehypoxanthinyl futalosine synthase: mqnC (GETHOR_17530).
(5) Cyclic dehypoxanthine futalosine => 1,4-Dihydroxy-6-naphthoate. Cyclic dehypoxanthine futalosine <=> 1,4-Dihydroxy-6-naphthoate + Glycerone (R08589, EC 4.1.99.29). Catalysed by 5,8-dihydroxy-2-naphthoate synthase: mqnD (GETHOR_05930).

## Further reactions
  Demethylmenaquinol => Menaquinol. Demethylmenaquinol + S-Adenosyl-L-methionine <=> Menaquinol + S-Adenosyl-L-homocysteine (R09736, EC 2.1.1.163). Catalysed by demethylmenaquinone methyltransferase / 2-methoxy-6-polyprenyl-1,4-benzoquinol methylase: ubiE (GETHOR_22400).
  4-Hydroxybenzoate + all-trans-Polyprenyl diphosphate => 4-Hydroxy-3-polyprenylbenzoate. all-trans-Polyprenyl diphosphate + 4-Hydroxybenzoate <=> 4-Hydroxy-3-polyprenylbenzoate + Diphosphate (R05000, EC 2.5.1.39). Catalysed by 4-hydroxybenzoate polyprenyltransferase: GETHOR_12930.
  4-Hydroxy-3-polyprenylbenzoate => 2-Polyprenylphenol. 2-Polyprenylphenol + CO2 <=> 4-Hydroxy-3-polyprenylbenzoate (R04985, EC 4.1.1.98). Catalysed by 4-hydroxy-3-polyprenylbenzoate decarboxylase: GETHOR_26690; flavin prenyltransferase: ubiX (GETHOR_19540).
  2-Methoxy-6-all-trans-polyprenyl-1,4-benzoquinol => 5-Methoxy-2-methyl-3-(all-trans-polyprenyl)benzene-1,4-diol. S-Adenosyl-L-methionine + 2-Methoxy-6-all-trans-polyprenyl-1,4-benzoquinol <=> S-Adenosyl-L-homocysteine + 5-Methoxy-2-methyl-3-(all-trans-polyprenyl)benzene-1,4-diol (R09737, EC 2.1.1.201). Catalysed by demethylmenaquinone methyltransferase / 2-methoxy-6-polyprenyl-1,4-benzoquinol methylase: ubiE.
  Cob(II)yrinate a,c diamide => Adenosyl cobyrinate a,c diamide. 2 ATP + 2 Cob(II)yrinate a,c diamide + [Reduced NADPH---hemoprotein reductase] <=> 2 Triphosphate + 2 Adenosyl cobyrinate a,c diamide + [Oxidized NADPH---hemoprotein reductase] (R12184, EC 2.5.1.17). Catalysed by cob(I)alamin adenosyltransferase: GETHOR_01740.
  6-(Hydroxymethyl)-7,8-dihydropterin => Dihydropteroate. 6-(Hydroxymethyl)-7,8-dihydropterin + 4-Aminobenzoate <=> Dihydropteroate + H2O (R03066, EC 2.5.1.15). Catalysed by dihydropteroate synthase: GETHOR_16080.
  6-Hydroxymethyl-7,8-dihydropterin diphosphate => Dihydropteroate. 6-Hydroxymethyl-7,8-dihydropterin diphosphate + 4-Aminobenzoate <=> Diphosphate + Dihydropteroate (R03067, EC 2.5.1.15). Catalysed by dihydropteroate synthase: GETHOR_16080.
  Dihydropteroate => Dihydrofolate. ATP + Dihydropteroate + L-Glutamate <=> ADP + Orthophosphate + Dihydrofolate (R02237, EC 6.3.2.12, 6.3.2.17). Catalysed by dihydrofolate synthase / folylpolyglutamate synthase: folC (GETHOR_00850).
  D-Glucose 1-phosphate => UDP-glucose. UTP + D-Glucose 1-phosphate <=> Diphosphate + UDP-glucose (R00289, EC 2.7.7.9). Catalysed by UTP--glucose-1-phosphate uridylyltransferase: GETHOR_27950.
  UDP-glucose => UDP-glucuronate. UDP-glucose + H2O + 2 NAD+ <=> UDP-glucuronate + 2 NADH + 2 H+ (R00286, EC 1.1.1.22). Catalysed by UDPglucose 6-dehydrogenase: GETHOR_10810.
  2-Oxo-3-hydroxy-4-phosphobutanoate <=> O-Phospho-4-hydroxy-L-threonine. O-Phospho-4-hydroxy-L-threonine + 2-Oxoglutarate <=> 2-Oxo-3-hydroxy-4-phosphobutanoate + L-Glutamate (R05085, EC 2.6.1.52). Catalysed by phosphoserine aminotransferase: serC (GETHOR_05160).
  3-Amino-2-oxopropyl phosphate => Pyridoxine phosphate. 3-Amino-2-oxopropyl phosphate + 1-Deoxy-D-xylulose 5-phosphate <=> Pyridoxine phosphate + Orthophosphate + 2 H2O (R05838, EC 2.6.99.2). Catalysed by pyridoxine 5-phosphate synthase: pdxJ (GETHOR_16520).
  D-4'-Phosphopantothenate => (R)-4'-Phosphopantothenoyl-L-cysteine. CTP + D-4'-Phosphopantothenate + L-Cysteine <=> CMP + Diphosphate + (R)-4'-Phosphopantothenoyl-L-cysteine (R04231, EC 6.3.2.5). Catalysed by phosphopantothenoylcysteine decarboxylase / phosphopantothenate---cysteine ligase: GETHOR_16430.
  (R)-4'-Phosphopantothenoyl-L-cysteine => Pantetheine 4'-phosphate. (R)-4'-Phosphopantothenoyl-L-cysteine <=> Pantetheine 4'-phosphate + CO2 (R03269, EC 4.1.1.36). Catalysed by phosphopantothenoylcysteine decarboxylase / phosphopantothenate---cysteine ligase: GETHOR_16430.
  Pantetheine 4'-phosphate => Dephospho-CoA. ATP + Pantetheine 4'-phosphate <=> Diphosphate + Dephospho-CoA (R03035, EC 2.7.7.3). Catalysed by pantetheine-phosphate adenylyltransferase: coaD (GETHOR_11370).
  Pantothenate => D-4'-Phosphopantothenate. ATP + Pantothenate <=> ADP + D-4'-Phosphopantothenate (R03018, EC 2.7.1.33). Catalysed by type III pantothenate kinase: coaX (GETHOR_15090).
  3-Aminopropanal => beta-Alanine. 3-Aminopropanal + NAD+ + H2O <=> beta-Alanine + NADH + H+ (R00904, EC 1.2.1.3). Catalysed by aldehyde dehydrogenase (NAD+): GETHOR_15110.
  8-Amino-7-(carboxyamino)nonanoate => Dethiobiotin. 8-Amino-7-(carboxyamino)nonanoate + ATP <=> Dethiobiotin + ADP + Orthophosphate (R12934, EC 6.3.3.3). Catalysed by dethiobiotin synthetase: GETHOR_04210.
  Chorismate => 4-Amino-4-deoxychorismate. Chorismate + L-Glutamine <=> 4-Amino-4-deoxychorismate + L-Glutamate (R01716, EC 2.6.1.85). Catalysed by para-aminobenzoate synthetase component I: GETHOR_15900.
  Phylloquinone => Phylloquinol. Phylloquinone + NADH + H+ <=> Phylloquinol + NAD+ (R03816, EC 1.6.5.2). Catalysed by NAD(P)H dehydrogenase (quinone): GETHOR_16260; NAD(P)H dehydrogenase (quinone): GETHOR_22860.
  Heme => Heme O. Heme + H2O + trans,trans-Farnesyl diphosphate <=> Heme O + Diphosphate (R07411, EC 2.5.1.141). Catalysed by heme o synthase: ctaB (GETHOR_25320).
  GTP => 7,8-Dihydroneopterin 3'-triphosphate. GTP + H2O <=> 7,8-Dihydroneopterin 3'-triphosphate + Formate (R00424, EC 3.5.4.16). Catalysed by GTP cyclohydrolase IA: folE (GETHOR_26020).
  7,8-Dihydroneopterin 3'-triphosphate => 6-Pyruvoyltetrahydropterin. 7,8-Dihydroneopterin 3'-triphosphate <=> 6-Pyruvoyltetrahydropterin + Triphosphate (R04286, EC 4.2.3.12). Catalysed by 6-pyruvoyltetrahydropterin/6-carboxytetrahydropterin synthase: GETHOR_02250, GETHOR_25430.
  4-Methyl-5-(2-phosphooxyethyl)thiazole + 4-Amino-5-hydroxymethyl-2-methylpyrimidine diphosphate => Thiamin monophosphate. 4-Amino-5-hydroxymethyl-2-methylpyrimidine diphosphate + 4-Methyl-5-(2-phosphooxyethyl)thiazole <=> Diphosphate + Thiamin monophosphate (R03223, EC 2.5.1.3). Catalysed by thiamine-phosphate pyrophosphorylase: GETHOR_26610.
  Menaquinone => Menaquinol. Menaquinone + H+ + NADH <=> Menaquinol + NAD+ (R02964, EC 1.6.5.2). Catalysed by NAD(P)H dehydrogenase (quinone): GETHOR_16260; NAD(P)H dehydrogenase (quinone): GETHOR_22860.
  NAD+ => NADP+. ATP + NAD+ <=> ADP + NADP+ (R00104, EC 2.7.1.23). Catalysed by NAD+ kinase: nadK (GETHOR_18780).
  Tetrahydrofolate <=> THF-L-glutamate. ATP + Tetrahydrofolate + L-Glutamate <=> ADP + Orthophosphate + THF-L-glutamate (R00942, EC 6.3.2.17). Catalysed by dihydrofolate synthase / folylpolyglutamate synthase: folC.
  UDP-glucuronate <=> UDP-D-galacturonate (R01385, EC 5.1.3.6). Catalysed by UDP-glucuronate 4-epimerase: GETHOR_21650.
  4-Amino-5-hydroxymethyl-2-methylpyrimidine => 4-Amino-2-methyl-5-(phosphooxymethyl)pyrimidine. ATP + 4-Amino-5-hydroxymethyl-2-methylpyrimidine <=> ADP + 4-Amino-2-methyl-5-(phosphooxymethyl)pyrimidine (R03471, EC 2.7.1.49). Catalysed by hydroxymethylpyrimidine/phosphomethylpyrimidine kinase: GETHOR_18660.
  Enzyme N6-(dihydrolipoyl)lysine <=> Enzyme N6-(lipoyl)lysine. Enzyme N6-(dihydrolipoyl)lysine + NAD+ <=> Enzyme N6-(lipoyl)lysine + NADH + H+ (R07618, EC 1.8.1.4). Catalysed by dihydrolipoyl dehydrogenase: GETHOR_27030.
  L-Methionine => S-Adenosyl-L-methionine. Orthophosphate + Diphosphate + S-Adenosyl-L-methionine <=> ATP + L-Methionine + H2O (R00177, EC 2.5.1.6). Catalysed by S-adenosylmethionine synthetase: metK (GETHOR_23410).
  Cob(I)alamin => Cobamide coenzyme. ATP + Cob(I)alamin <=> Triphosphate + Cobamide coenzyme (R01492, EC 2.5.1.17). Catalysed by cob(I)alamin adenosyltransferase: GETHOR_01740.
  Biopterin => Tetrahydrobiopterin. Tetrahydrobiopterin + 2 NADP+ <=> Biopterin + 2 NADPH + 2 H+ (R01812, EC 1.5.1.33). Catalysed by pteridine reductase: GETHOR_15540.
  3-(4-Hydroxyphenyl)pyruvate => Homogentisate. 3-(4-Hydroxyphenyl)pyruvate + Oxygen <=> Homogentisate + CO2 (R02521, EC 1.13.11.27). Catalysed by 4-hydroxyphenylpyruvate dioxygenase: hppD (GETHOR_24880).
  L-Cysteine => [Enzyme]-S-sulfanylcysteine. [Enzyme]-cysteine + L-Cysteine <=> [Enzyme]-S-sulfanylcysteine + L-Alanine (R07460, EC 2.8.1.7). Catalysed by cysteine desulfurase: dndA (GETHOR_08160), nifS-1 (GETHOR_15630), nifS (GETHOR_17070).
  Biopterin => 7,8-Dihydrobiopterin. 7,8-Dihydrobiopterin + NADP+ <=> Biopterin + NADPH + H+ (R12644, EC 1.5.1.33). Catalysed by pteridine reductase: GETHOR_15540.
  7,8-Dihydrobiopterin => Tetrahydrobiopterin. Tetrahydrobiopterin + NADP+ <=> 7,8-Dihydrobiopterin + NADPH + H+ (R11765, EC 1.5.1.33). Catalysed by pteridine reductase: GETHOR_15540.
  THF-polyglutamate <=> THF-polyglutamate. ATP + THF-polyglutamate(n) + L-Glutamate <=> ADP + Orthophosphate + THF-polyglutamate(n+1) (R04241, EC 6.3.2.17). Catalysed by dihydrofolate synthase / folylpolyglutamate synthase: folC.

## Other genes on the map
  GETHOR_01210: 2-amino-4-hydroxy-6-hydroxymethyldihydropteridine diphosphokinase [K00950; EC 2.7.6.3]

## Modules complete in this genome
  Riboflavin biosynthesis, plants and bacteria, GTP => riboflavin/FMN/FAD (M00125)
  Adenine ribonucleotide biosynthesis, IMP => ADP,ATP (M00049)
  Pyrimidine ribonucleotide biosynthesis, UMP => UDP/UTP,CDP/CTP (M00052)
  C1-unit interconversion, prokaryotes (M00140)
  NAD biosynthesis, aspartate => quinolinate => NAD (M00115)
  Biotin biosynthesis, pimeloyl-ACP/CoA => biotin (M00123)
  Lipoic acid biosynthesis, plants and bacteria, octanoyl-ACP => dihydrolipoyl-E2/H (M00881)
